A KEGG organism pathway
Organism: Kosakonia sp. CCTCC M2018092 (Prokaryotes > Bacteria > Enterobacteria > Kosakonia) (part 8 of 9)
Derived from the reference map by orthology, which does not show that the pathway is active here.

## Further reactions
  L-Gulonate <=> D-Fructuronate. L-Gulonate + NAD+ <=> D-Fructuronate + NADH + H+ (R10848, EC 1.1.1.380). Catalysed by L-gulonate 5-dehydrogenase: EH164_12150.
  L-Xylulose <=> L-Xylulose 1-phosphate. ATP + L-Xylulose <=> ADP + L-Xylulose 1-phosphate (R01902, EC 2.7.1.5). Catalysed by rhamnulokinase: EH164_21965.
  L-Xylulose 1-phosphate <=> Glycolaldehyde. L-Xylulose 1-phosphate <=> Glycerone phosphate + Glycolaldehyde (R01785, EC 4.1.2.19). Catalysed by rhamnulose-1-phosphate aldolase: EH164_21975.
  L-Arabinose <=> L-Ribulose (R01761, EC 5.3.1.4). Catalysed by L-arabinose isomerase: EH164_18705.
  O-Succinyl-L-homoserine <=> 2-Oxobutanoate. O-Succinyl-L-homoserine + H2O <=> 2-Oxobutanoate + Succinate + Ammonia (R00999, EC 2.5.1.48). Catalysed by cystathionine gamma-synthase: EH164_21800.
  O-Succinyl-L-homoserine <=> L-Homocysteine. O-Succinyl-L-homoserine + Hydrogen sulfide <=> L-Homocysteine + Succinate (R01288, EC 2.5.1.48). Catalysed by cystathionine gamma-synthase: EH164_21800.
  3-Hydroxyanthranilate <=> Cinnavalininate. 2 3-Hydroxyanthranilate + 4 Oxygen <=> Cinnavalininate + 2 Superoxide + 2 Hydrogen peroxide + 2 H+ (R02670, EC 1.11.1.21, 1.11.1.6). Catalysed by catalase: EH164_11310, EH164_12895; catalase-peroxidase: katG.
  Nicotinate D-ribonucleotide <=> Nicotinate. Nicotinate D-ribonucleotide + Diphosphate + ADP + Orthophosphate <=> Nicotinate + 5-Phospho-alpha-D-ribose 1-diphosphate + ATP + H2O + H+ (R01724, EC 6.3.4.21). Catalysed by nicotinate phosphoribosyltransferase: pncB (EH164_14525).
  Nicotinate <=> Nicotinamide. Nicotinamide + H2O <=> Nicotinate + Ammonia (R01268, EC 3.5.1.19). Catalysed by nicotinamidase/pyrazinamidase: EH164_13065.
  Nicotinate D-ribonucleotide <=> Deamino-NAD+. Deamino-NAD+ + H2O <=> AMP + Nicotinate D-ribonucleotide (R03004, EC 3.6.1.22, 3.6.1.9). Catalysed by NAD+ diphosphatase: EH164_21055; nucleoside triphosphate diphosphatase: EH164_17865.
  Nicotinate D-ribonucleotide <=> Nicotinate D-ribonucleoside. Nicotinate D-ribonucleotide + H2O <=> Nicotinate D-ribonucleoside + Orthophosphate (R03346, EC 3.1.3.5). Catalysed by 5'-nucleotidase: EH164_15855; 5'/3'-nucleotidase: surE, EH164_07625; 5'-nucleotidase / UDP-sugar diphosphatase: EH164_16640, EH164_20475.
  Nicotinate D-ribonucleoside <=> Nicotinate. Nicotinate D-ribonucleoside + Orthophosphate <=> Nicotinate + alpha-D-Ribose 1-phosphate + H+ (R02295, EC 2.4.2.1). Catalysed by purine-nucleoside phosphorylase: deoD.
  NAD+ <=> NADP+. ATP + NAD+ <=> ADP + NADP+ (R00104, EC 2.7.1.23). Catalysed by NAD+ kinase: EH164_05210.
  NAD+ <=> NADP+. NADPH + NAD+ <=> NADP+ + NADH (R00112, EC 1.6.1.1). Catalysed by NAD(P) transhydrogenase: EH164_21740.
  NAD+ <=> Nicotinamide. NAD+ + Histone N6-acetyl-L-lysine + H2O <=> Nicotinamide + Histone-L-lysine + O-Acetyl-ADP-ribose + H+ (R10633, EC 2.3.1.286). Catalysed by NAD-dependent protein deacetylase/lipoamidase: EH164_13650.
  NAD+ <=> Nicotinamide. NAD+ + Protein N6-acetyl-L-lysine + H2O <=> Nicotinamide + Protein lysine + O-Acetyl-ADP-ribose + H+ (R10634, EC 2.3.1.286). Catalysed by NAD-dependent protein deacetylase/lipoamidase: EH164_13650.
  NAD+ <=> NADP+. NADPH + NAD+ + H+ <=> NADP+ + NADH + H+ (R13176, EC 7.1.1.1). Catalysed by proton-translocating NAD(P)+ transhydrogenase subunit alpha: pntA (EH164_12330); proton-translocating NAD(P)+ transhydrogenase subunit beta: EH164_12325.
  dGDP <=> dGTP. dGTP + Pyruvate <=> dGDP + Phosphoenolpyruvate (R01858, EC 2.7.1.40). Catalysed by pyruvate kinase: pyk, pykF.
  dGDP <=> dGMP. ATP + dGMP <=> ADP + dGDP (R02090, EC 2.7.4.8). Catalysed by guanylate kinase: EH164_00420.
  dCDP <=> dCMP. ATP + dCMP <=> ADP + dCDP (R01665, EC 2.7.4.25). Catalysed by CMP/dCMP kinase: EH164_14630.
  (Alginate)n <=> Oligouronide with 4-deoxy-alpha-L-erythro-hex-4-enopyranuronosyl group (R03706, EC 4.2.2.3). Catalysed by poly(beta-D-mannuronate) lyase: EH164_11795.
  2-(alpha-D-Mannosyl)-3-phosphoglycerate <=> 2-O-(alpha-D-Mannosyl)-D-glycerate. 2-(alpha-D-Mannosyl)-3-phosphoglycerate + H2O <=> 2-O-(alpha-D-Mannosyl)-D-glycerate + Orthophosphate (R05790, EC 3.1.3.70). Catalysed by mannosyl-3-phosphoglycerate phosphatase: EH164_08585.
  L-Alanine <=> D-Alanine (R00401, EC 5.1.1.1). Catalysed by alanine racemase: alr (EH164_09765), alr (EH164_20740).
  Formate <=> CO2. Formate + NAD+ <=> H+ + CO2 + NADH (R00519, EC 1.17.1.9). Catalysed by formate dehydrogenase major subunit: EH164_10110, EH164_22035, fdnG (EH164_22040); formate dehydrogenase iron-sulfur subunit: fdxH (EH164_22045); formate dehydrogenase subunit gamma: EH164_22050.
  L-Arginine <=> D-Arginine (R00567, EC 5.1.1.10). Catalysed by amino-acid racemase: EH164_03945.
  Indole <=> L-Tryptophan. L-Serine + Indole <=> L-Tryptophan + H2O (R00674, EC 4.2.1.20). Catalysed by tryptophan synthase alpha chain: EH164_10700; tryptophan synthase beta chain: trpB.
  Pyridoxal phosphate <=> Pyridoxamine phosphate. Pyridoxamine phosphate + H2O + Oxygen <=> Pyridoxal phosphate + Ammonia + Hydrogen peroxide (R00277, EC 1.4.3.5). Catalysed by pyridoxamine 5'-phosphate oxidase: pdxH.
  Pyridoxamine phosphate <=> Pyridoxamine. ATP + Pyridoxamine <=> ADP + Pyridoxamine phosphate (R02493, EC 2.7.1.35). Catalysed by pyridoxine kinase: EH164_06220.
  D-Gluconic acid <=> D-Glucono-1,5-lactone. D-Glucono-1,5-lactone + H2O <=> D-Gluconic acid (R01519, EC 3.1.1.17). Catalysed by gluconolactonase: EH164_00450.
  D-Glucono-1,5-lactone <=> D-Glucose. D-Glucose + Ubiquinone <=> D-Glucono-1,5-lactone + Ubiquinol (R06620, EC 1.1.5.2). Catalysed by quinoprotein glucose dehydrogenase: EH164_18395.
  D-Gluconic acid <=> 6-Phospho-D-gluconate. ATP + D-Gluconic acid <=> ADP + 6-Phospho-D-gluconate (R01737, EC 2.7.1.12). Catalysed by gluconokinase: EH164_01470.
  2-Dehydro-3-deoxy-D-gluconate <=> (4S)-4,6-Dihydroxy-2,5-dioxohexanoate. 2-Dehydro-3-deoxy-D-gluconate + NAD+ <=> (4S)-4,6-Dihydroxy-2,5-dioxohexanoate + NADH + H+ (R01542, EC 1.1.1.127). Catalysed by 2-dehydro-3-deoxy-D-gluconate 5-dehydrogenase: kduD (EH164_03910), kduD (EH164_12875).
  O-Phospho-L-serine <=> L-Cysteine. O-Phospho-L-serine + Hydrogen sulfide <=> L-Cysteine + Orthophosphate (R07274, EC 2.5.1.47). Catalysed by cysteine synthase: cysK, EH164_16935.
  Thiamine <=> Thiamin monophosphate. ATP + Thiamine <=> ADP + Thiamin monophosphate (R02134, EC 2.7.1.89). Catalysed by thiamine kinase: EH164_13720.
  Thymine <=> Thymidine. Thymidine + Orthophosphate <=> Thymine + 2-Deoxy-D-ribose 1-phosphate (R01570, EC 2.4.2.2, 2.4.2.4). Catalysed by thymidine phosphorylase: deoA (EH164_19030); purine/pyrimidine-nucleoside phosphorylase: EH164_17330.
  Thymidine <=> dTMP. ATP + Thymidine <=> ADP + dTMP (R01567, EC 2.7.1.21). Catalysed by thymidine kinase: EH164_10605.
  dTTP <=> dTMP. dTTP + H2O <=> dTMP + Diphosphate (R11323, EC 3.6.1.9, 3.6.1.-). Catalysed by nucleoside triphosphate diphosphatase: EH164_17865; nucleoside triphosphate pyrophosphatase: EH164_02225.
  dTMP <=> Thymine. dTMP + H2O <=> Thymine + 2-Deoxy-D-ribose 1-phosphate (R12956, EC 3.2.2.10). Catalysed by pyrimidine/purine-5'-nucleotide nucleosidase: EH164_17935.
  Thymidine <=> dTMP. dTMP + H2O <=> Thymidine + Orthophosphate (R01569, EC 3.1.3.5, 3.1.3.89, 3.1.3.-). Catalysed by 5'-nucleotidase: EH164_15855; 5'/3'-nucleotidase: surE, EH164_07625; 5'-deoxynucleotidase: EH164_07120; pyrimidine 5'-nucleotidase: EH164_19065; 5'-nucleotidase / UDP-sugar diphosphatase: EH164_16640, EH164_20475.
  7,8-Diaminononanoate <=> 8-Amino-7-(carboxyamino)nonanoate. 7,8-Diaminononanoate + CO2 <=> 8-Amino-7-(carboxyamino)nonanoate (R12933, EC 6.3.3.3). Catalysed by dethiobiotin synthetase: bioD.
  3-Hydroxypimeloyl-CoA <=> 3-Oxopimeloyl-CoA. 3-Hydroxypimeloyl-CoA + NAD+ <=> 3-Oxopimeloyl-CoA + NADH + H+ (R05305, EC 1.1.1.35). Catalysed by 3-hydroxyacyl-CoA dehydrogenase / enoyl-CoA hydratase / 3-hydroxybutyryl-CoA epimerase: fadJ; 3-hydroxyacyl-CoA dehydrogenase / enoyl-CoA hydratase / 3-hydroxybutyryl-CoA epimerase / enoyl-CoA isomerase: fadB.
  3-Oxopimeloyl-CoA <=> Glutaryl-CoA. 3-Oxopimeloyl-CoA + CoA <=> Glutaryl-CoA + Acetyl-CoA (R05586, EC 2.3.1.16). Catalysed by acetyl-CoA acyltransferase: fadI, fadA.
  Biotin <=> Biotinyl-5'-AMP. ATP + Biotin <=> Diphosphate + Biotinyl-5'-AMP (R01074, EC 6.3.4.15). Catalysed by BirA family transcriptional regulator, biotin operon repressor / biotin---[acetyl-CoA-carboxylase] ligase: birA (EH164_21190).
  Biotinyl-5'-AMP <=> Holo-[carboxylase]. Biotinyl-5'-AMP + Apo-[carboxylase] <=> AMP + Holo-[carboxylase] (R05145, EC 6.3.4.15). Catalysed by BirA family transcriptional regulator, biotin operon repressor / biotin---[acetyl-CoA-carboxylase] ligase: birA.
  (S)-Allantoin <=> (R)(-)-Allantoin (R03925, EC 5.1.99.3). Catalysed by allantoin racemase: EH164_17960.
  Allantoate <=> (S)-Ureidoglycine. Allantoate + H2O <=> (S)-Ureidoglycine + Ammonia + CO2 (R02423, EC 3.5.3.9). Catalysed by allantoate deiminase: hpxK (EH164_17780).
  HCO3- <=> CO2. HCO3- + H+ <=> CO2 + H2O (R10092, EC 4.2.1.1). Catalysed by carbonic anhydrase: EH164_13395, EH164_18385; carbonic anhydrase: EH164_02160.
  (S)-Ureidoglycine <=> Glycine. (S)-Ureidoglycine + Glyoxylate <=> Glycine + Oxalureate (R10908, EC 2.6.1.112). Catalysed by (S)-ureidoglycine---glyoxylate transaminase: EH164_17785.
  Starch <=> Dextrin. Starch <=> Dextrin + Maltose (R02112, EC 3.2.1.1). Catalysed by alpha-amylase: EH164_00685.
  Maltodextrin <=> Maltose. Maltodextrin + H2O <=> Maltose (R11262, EC 3.2.1.1). Catalysed by alpha-amylase: EH164_00685.
  Maltose <=> D-Glucose. Maltose + H2O <=> 2 D-Glucose (R00028, EC 3.2.1.20). Catalysed by alpha-glucosidase: EH164_15150, EH164_17285.
  Maltose <=> D-Glucose. Amylose + n D-Glucose <=> n Maltose (R05196, EC 2.4.1.25). Catalysed by 4-alpha-glucanotransferase: EH164_01510.
  Tetrahydrobiopterin <=> 7,8-Dihydrobiopterin. Tetrahydrobiopterin + NADP+ <=> 7,8-Dihydrobiopterin + NADPH + H+ (R11765, EC 1.5.1.3). Catalysed by dihydrofolate reductase: EH164_18770.
  O-Acetyl-L-serine <=> S-Sulfo-L-cysteine. O-Acetyl-L-serine + Thiosulfate <=> S-Sulfo-L-cysteine + Acetate (R03132, EC 2.5.1.144). Catalysed by S-sulfo-L-cysteine synthase (O-acetyl-L-serine-dependent): cysM (EH164_06215).
  Naringenin <=> Naringenin 7-O-beta-D-glucoside. Naringenin 7-O-beta-D-glucoside + H2O <=> Naringenin + beta-D-Glucose (R13081, EC 3.2.1.21). Catalysed by beta-glucosidase: bglX.
  (S)-4-Hydroxymandelonitrile <=> Dhurrin. Dhurrin + H2O <=> (S)-4-Hydroxymandelonitrile + beta-D-Glucose (R10035, EC 3.2.1.21). Catalysed by beta-glucosidase: bglX.
  Reduced FMN <=> FMN. Reduced FMN + NADP+ <=> FMN + NADPH + H+ (R05706, EC 1.5.1.38). Catalysed by FMN reductase: EH164_14485.
  Reduced FMN <=> Prenylated FMNH2. Dimethylallyl phosphate + Reduced FMN <=> Prenylated FMNH2 + Orthophosphate (R11225, EC 2.5.1.129). Catalysed by flavin prenyltransferase: EH164_07020.
  L-Ribulose 5-phosphate <=> L-Ribulose. ATP + L-Ribulose <=> ADP + L-Ribulose 5-phosphate (R02439, EC 2.7.1.16). Catalysed by L-ribulokinase: araB.
  S-(Hydroxymethyl)glutathione <=> S-Formylglutathione. S-(Hydroxymethyl)glutathione + NAD+ <=> S-Formylglutathione + NADH + H+ (R06983, EC 1.1.1.284). Catalysed by S-(hydroxymethyl)glutathione dehydrogenase / alcohol dehydrogenase: EH164_11250.
  S-Formylglutathione <=> Formate. S-Formylglutathione + H2O <=> Formate + Glutathione (R00527, EC 3.1.2.12). Catalysed by S-formylglutathione hydrolase: fghA (EH164_07545).
  Molybdoenzyme molybdenum cofactor <=> Guanylyl molybdenum cofactor. Molybdoenzyme molybdenum cofactor + GTP <=> Guanylyl molybdenum cofactor + Diphosphate (R11581, EC 2.7.7.77). Catalysed by molybdenum cofactor guanylyltransferase: mobA (EH164_22150).
  Molybdoenzyme molybdenum cofactor <=> Cytidylyl molybdenum cofactor. Molybdoenzyme molybdenum cofactor + CTP <=> Cytidylyl molybdenum cofactor + Diphosphate (R11582, EC 2.7.7.76). Catalysed by molybdenum cofactor cytidylyltransferase: EH164_06505, EH164_17525.
  5-Oxoproline <=> L-Glutamate. ATP + 5-Oxoproline + 2 H2O <=> ADP + Orthophosphate + L-Glutamate (R00251, EC 3.5.2.9). Catalysed by 5-oxoprolinase (ATP-hydrolysing) subunit A: pxpA (EH164_15710); 5-oxoprolinase (ATP-hydrolysing) subunit B: pxpB (EH164_15720); 5-oxoprolinase (ATP-hydrolysing) subunit C: EH164_15715.
  Propanoate <=> Propanoyl-CoA. ATP + Propanoate + CoA <=> AMP + Diphosphate + Propanoyl-CoA (R00925, EC 6.2.1.1). Catalysed by acetyl-CoA synthetase: acs.
  Propanoate <=> Propanoyl phosphate. ATP + Propanoate <=> ADP + Propanoyl phosphate (R01353, EC 2.7.2.1). Catalysed by acetate kinase: EH164_07095.
  D-Tagatose 6-phosphate <=> D-Tagatose 1,6-bisphosphate. D-Tagatose 6-phosphate + ATP <=> D-Tagatose 1,6-bisphosphate + ADP (R03236, EC 2.7.1.11). Catalysed by 6-phosphofructokinase 1: pfkA; 6-phosphofructokinase 2: EH164_12850.
  D-Tagatose 1,6-bisphosphate <=> D-Glyceraldehyde 3-phosphate. D-Tagatose 1,6-bisphosphate <=> Glycerone phosphate + D-Glyceraldehyde 3-phosphate (R01069, EC 4.1.2.40). Catalysed by tagatose 1,6-diphosphate aldolase GatY/KbaY: EH164_02710; D-tagatose-1,6-bisphosphate aldolase subunit GatZ/KbaZ: gatZ (EH164_02705).
  D-Tagatose 6-phosphate <=> D-Tagatose 1,6-bisphosphate. CTP + D-Tagatose 6-phosphate <=> CDP + D-Tagatose 1,6-bisphosphate (R03237, EC 2.7.1.11). Catalysed by 6-phosphofructokinase 1: pfkA; 6-phosphofructokinase 2: EH164_12850.
  D-Tagatose 6-phosphate <=> D-Tagatose 1,6-bisphosphate. UTP + D-Tagatose 6-phosphate <=> UDP + D-Tagatose 1,6-bisphosphate (R03238, EC 2.7.1.11). Catalysed by 6-phosphofructokinase 1: pfkA; 6-phosphofructokinase 2: EH164_12850.
  D-Tagatose 6-phosphate <=> D-Tagatose 1,6-bisphosphate. ITP + D-Tagatose 6-phosphate <=> IDP + D-Tagatose 1,6-bisphosphate (R03239, EC 2.7.1.11). Catalysed by 6-phosphofructokinase 1: pfkA; 6-phosphofructokinase 2: EH164_12850.
  myo-Inositol 4-phosphate <=> myo-Inositol. myo-Inositol 4-phosphate + H2O <=> myo-Inositol + Orthophosphate (R01186, EC 3.1.3.25). Catalysed by myo-inositol-1(or 4)-monophosphatase: EH164_05685, EH164_20675.
  Agmatine <=> N-Carbamoylputrescine. Agmatine + H2O <=> N-Carbamoylputrescine + Ammonia (R01416, EC 3.5.3.12). Catalysed by agmatine deiminase: aguA (EH164_01040).
  N-Carbamoylputrescine <=> Putrescine. N-Carbamoylputrescine + H2O <=> Putrescine + CO2 + Ammonia (R01152, EC 3.5.1.53). Catalysed by N-carbamoylputrescine amidase: aguB (EH164_01045).
  4-Aminobutyraldehyde <=> 4-Aminobutanoate. 4-Aminobutyraldehyde + NAD+ + H2O <=> 4-Aminobutanoate + NADH + H+ (R02549, EC 1.2.1.19). Catalysed by aminobutyraldehyde dehydrogenase: patD.
  Putrescine <=> N-Acetylputrescine. Acetyl-CoA + Putrescine <=> CoA + N-Acetylputrescine (R01154, EC 2.3.1.57). Catalysed by diamine N-acetyltransferase: speG (EH164_12170).
  Putrescine <=> 4-Aminobutyraldehyde. Putrescine + 2-Oxoglutarate <=> 4-Aminobutyraldehyde + L-Glutamate (R01155, EC 2.6.1.82). Catalysed by putrescine aminotransferase: ygjG.
  3,4-Dihydroxymandelaldehyde <=> 3,4-Dihydroxyphenylethyleneglycol. 3,4-Dihydroxyphenylethyleneglycol + NAD+ <=> 3,4-Dihydroxymandelaldehyde + NADH + H+ (R04880, EC 1.1.1.1). Catalysed by S-(hydroxymethyl)glutathione dehydrogenase / alcohol dehydrogenase: EH164_11250; acetaldehyde dehydrogenase / alcohol dehydrogenase: EH164_10610; alcohol dehydrogenase, propanol-preferring: adhP; alcohol dehydrogenase: fucO (EH164_22000).
  Creatinine <=> N-Methylhydantoin. Creatinine + H2O <=> N-Methylhydantoin + Ammonia (R02922, EC 3.5.4.21). Catalysed by cytosine/creatinine deaminase: EH164_01685.
  L-Glutamate 5-semialdehyde <=> L-Glutamate. L-Glutamate 5-semialdehyde + NAD+ + H2O <=> L-Glutamate + NADH + H+ (R00245, EC 1.2.1.88). Catalysed by RHH-type transcriptional regulator, proline utilization regulon repressor / proline dehydrogenase / delta 1-pyrroline-5-carboxylate dehydrogenase: EH164_14135.
  3'-Phosphoadenylyl sulfate <=> Adenylyl sulfate. 3'-Phosphoadenylyl sulfate + H2O <=> Adenylyl sulfate + Orthophosphate (R00508, EC 3.1.3.7). Catalysed by 3'(2'), 5'-bisphosphate nucleotidase: cysQ (EH164_19965).
  Galactitol <=> Galactitol 1-phosphate. Galactitol + Protein N(pi)-phospho-L-histidine <=> Galactitol 1-phosphate + Protein histidine (R05570, EC 2.7.1.200). Catalysed by galactitol PTS system EIIA component: EH164_02700; galactitol PTS system EIIB component: EH164_02695; galactitol PTS system EIIC component: EH164_02690.
  Galactitol 1-phosphate <=> D-Tagatose 6-phosphate. Galactitol 1-phosphate + NAD+ <=> D-Tagatose 6-phosphate + NADH + H+ (R05571, EC 1.1.1.251). Catalysed by galactitol-1-phosphate 5-dehydrogenase: EH164_02685.
  D-Galactose <=> D-Tagatose (R13545, EC 5.3.1.4). Catalysed by L-arabinose isomerase: EH164_18705.
  Lactose <=> alpha-D-Glucose + D-Galactose. Lactose + H2O <=> alpha-D-Glucose + D-Galactose (R01678, EC 3.2.1.23). Catalysed by beta-galactosidase: EH164_16800.
  Raffinose <=> Sucrose. Raffinose + H2O <=> D-Galactose + Sucrose (R01103, EC 3.2.1.22). Catalysed by alpha-galactosidase: EH164_16175.
  Raffinose <=> Melibiose. Raffinose + H2O <=> Melibiose + D-Fructose (R02410, EC 3.2.1.26). Catalysed by beta-fructofuranosidase: EH164_04795, EH164_10235.
  Melibiose <=> D-Glucose. Melibiose + H2O <=> D-Galactose + D-Glucose (R01101, EC 3.2.1.22). Catalysed by alpha-galactosidase: EH164_16175.
  Stachyose <=> D-Gal alpha 1->6D-Gal alpha 1->6D-Glucose. Stachyose + H2O <=> D-Gal alpha 1->6D-Gal alpha 1->6D-Glucose + D-Fructose (R03635, EC 3.2.1.26). Catalysed by beta-fructofuranosidase: EH164_04795, EH164_10235.
  D-Gal alpha 1->6D-Gal alpha 1->6D-Glucose <=> D-Galactose. D-Gal alpha 1->6D-Gal alpha 1->6D-Glucose + H2O <=> D-Galactose + Melibiose (R05549, EC 3.2.1.22). Catalysed by alpha-galactosidase: EH164_16175.
  Raffinose <=> Stachyose. Stachyose + H2O <=> Raffinose + D-Galactose (R03634, EC 3.2.1.22). Catalysed by alpha-galactosidase: EH164_16175.
  sn-Glycerol 3-phosphate <=> Glycerone phosphate. sn-Glycerol 3-phosphate + NAD+ <=> Glycerone phosphate + NADH + H+ (R00842, EC 1.1.1.94). Catalysed by glycerol-3-phosphate dehydrogenase (NAD(P)+): EH164_00610.
  sn-Glycerol 3-phosphate <=> Glycerone phosphate. sn-Glycerol 3-phosphate + NADP+ <=> Glycerone phosphate + NADPH + H+ (R00844, EC 1.1.1.94). Catalysed by glycerol-3-phosphate dehydrogenase (NAD(P)+): EH164_00610.
  sn-Glycerol 3-phosphate <=> Glycerol. ATP + Glycerol <=> ADP + sn-Glycerol 3-phosphate (R00847, EC 2.7.1.30). Catalysed by glycerol kinase: glpK (EH164_21865).
  sn-Glycerol 3-phosphate <=> Glycerone phosphate. sn-Glycerol 3-phosphate + FAD <=> Glycerone phosphate + FADH2 (R00848, EC 1.1.5.3). Catalysed by glycerol-3-phosphate dehydrogenase: EH164_01480, EH164_07275; glycerol-3-phosphate dehydrogenase subunit B: glpB (EH164_07270); glycerol-3-phosphate dehydrogenase subunit C: glpC (EH164_07265).
  sn-Glycerol 3-phosphate <=> 1-Acyl-sn-glycerol 3-phosphate. Acyl phosphate + sn-Glycerol 3-phosphate <=> 1-Acyl-sn-glycerol 3-phosphate + Orthophosphate (R12241, EC 2.3.1.275). Catalysed by acyl phosphate:glycerol-3-phosphate acyltransferase: plsY (EH164_02925).
  1-Organyl-2-lyso-sn-glycero-3-phosphocholine <=> 1-Radyl-2-acyl-sn-glycero-3-phosphocholine. 1-Radyl-2-acyl-sn-glycero-3-phosphocholine + H2O <=> 1-Organyl-2-lyso-sn-glycero-3-phosphocholine + Carboxylate (R07387, EC 3.1.1.4). Catalysed by phospholipase A1/A2: EH164_21395.
  1,2-Diacyl-sn-glycerol <=> Phosphatidate. ATP + 1,2-Diacyl-sn-glycerol <=> ADP + Phosphatidate (R02240, EC 2.7.1.107). Catalysed by diacylglycerol kinase (ATP): EH164_20785.
  N-Acetyl-D-glucosamine 6-phosphate <=> D-Glucosamine 6-phosphate. N-Acetyl-D-glucosamine 6-phosphate + H2O <=> D-Glucosamine 6-phosphate + Acetate (R02059, EC 3.5.1.25). Catalysed by N-acetylglucosamine-6-phosphate deacetylase: EH164_15845.
  N-Acetyl-D-glucosamine 6-phosphate <=> N-Acetyl-D-mannosamine 6-phosphate (R02087, EC 5.1.3.9). Catalysed by N-acylglucosamine-6-phosphate 2-epimerase: EH164_17845.
  N-Acetyl-D-glucosamine 6-phosphate <=> N-Acetylmuramic acid 6-phosphate. (R)-Lactate + N-Acetyl-D-glucosamine 6-phosphate <=> N-Acetylmuramic acid 6-phosphate + H2O (R08555, EC 4.2.1.126). Catalysed by N-acetylmuramic acid 6-phosphate etherase: EH164_10045, murQ (EH164_19280).
  3-(Methylthio)propanoate <=> 1,2-Dihydroxy-5-(methylthio)pent-1-en-3-one. 1,2-Dihydroxy-5-(methylthio)pent-1-en-3-one + Oxygen <=> 3-(Methylthio)propanoate + Formate + CO (R07363, EC 1.13.11.53). Catalysed by 1,2-dihydroxy-3-keto-5-methylthiopentene dioxygenase: EH164_16145.
  Lactosylceramide <=> Globotriaosylceramide. H2O + Globotriaosylceramide <=> D-Galactose + Lactosylceramide (R05961, EC 3.2.1.22). Catalysed by alpha-galactosidase: EH164_16175.
  Globotriaosylceramide <=> Globoside. H2O + Globoside <=> N-Acetyl-D-galactosamine + Globotriaosylceramide (R05963, EC 3.2.1.52). Catalysed by hexosaminidase: EH164_15815, EH164_19775.
  GM3 <=> GM2. GM2 + H2O <=> GM3 + N-Acetyl-D-galactosamine (R06004, EC 3.2.1.52). Catalysed by hexosaminidase: EH164_15815, EH164_19775.
  Pectate <=> 4-(4-Deoxy-alpha-D-gluc-4-enuronosyl)-D-galacturonate. Pectate <=> 4-(4-Deoxy-alpha-D-gluc-4-enuronosyl)-D-galacturonate + Pectate (R02361, EC 4.2.2.9). Catalysed by pectate disaccharide-lyase: EH164_22305.
  4-(4-Deoxy-alpha-D-gluc-4-enuronosyl)-D-galacturonate <=> 5-Dehydro-4-deoxy-D-glucuronate. 4-(4-Deoxy-alpha-D-gluc-4-enuronosyl)-D-galacturonate <=> 2 5-Dehydro-4-deoxy-D-glucuronate (R04382, EC 4.2.2.6). Catalysed by oligogalacturonide lyase: EH164_03900.
  5-Dehydro-4-deoxy-D-glucuronate <=> (4S)-4,6-Dihydroxy-2,5-dioxohexanoate (R04383, EC 5.3.1.17). Catalysed by 4-deoxy-L-threo-5-hexosulose-uronate ketol-isomerase: EH164_03905.
  Digalacturonate <=> 4-Deoxy-L-threo-hex-4-enopyranuronate. Digalacturonate <=> 4-Deoxy-L-threo-hex-4-enopyranuronate + D-Galacturonate (R13198, EC 4.2.2.6). Catalysed by oligogalacturonide lyase: EH164_03900.
  4-Deoxy-L-threo-hex-4-enopyranuronate <=> 5-Dehydro-4-deoxy-D-glucuronate (R13196, EC 4.2.99.25). Catalysed by unsaturated pyranuronate lyase: EH164_03940.
  CDP-diacylglycerol <=> Phosphatidylglycerophosphate. CDP-diacylglycerol + sn-Glycerol 3-phosphate <=> CMP + Phosphatidylglycerophosphate (R01801, EC 2.7.8.5). Catalysed by CDP-diacylglycerol---glycerol-3-phosphate 3-phosphatidyltransferase: EH164_08840.
  Phosphatidylglycerophosphate <=> Phosphatidylglycerol. Phosphatidylglycerophosphate + H2O <=> Phosphatidylglycerol + Orthophosphate (R02029, EC 3.1.3.27). Catalysed by phosphatidylglycerophosphatase A: EH164_17085; phosphatidylglycerophosphatase B: EH164_10785.
  Cardiolipin <=> Phosphatidylglycerol. 2 Phosphatidylglycerol <=> Cardiolipin + Glycerol (R07390, EC 2.7.8.-). Catalysed by cardiolipin synthase A/B: cls (EH164_10650), clsB (EH164_15355).
  Cardiolipin <=> Phosphatidylglycerol. Phosphatidylglycerol + Phosphatidylethanolamine <=> Cardiolipin + Ethanolamine (R11062, EC 2.7.8.-). Catalysed by cardiolipin synthase C: EH164_14055.
  D-Glucose 6-phosphate <=> D-Glucose. ATP + D-Glucose <=> ADP + D-Glucose 6-phosphate (R00299, EC 2.7.1.2). Catalysed by glucokinase: EH164_06435.
  D-Glucose 6-phosphate <=> D-Fructose 6-phosphate (R00771, EC 5.3.1.9). Catalysed by glucose-6-phosphate isomerase: EH164_20875.
  Lactosylceramide <=> Glucosylceramide. Lactosylceramide + H2O <=> Glucosylceramide + D-Galactose (R03355, EC 3.2.1.23). Catalysed by beta-galactosidase: EH164_16800.
  Lactosylceramide sulfate <=> Gangliotriaosylceramide-II3 sulfate. Gangliotriaosylceramide-II3 sulfate + H2O <=> Lactosylceramide sulfate + N-Acetyl-D-galactosamine (R12963, EC 3.2.1.52). Catalysed by hexosaminidase: EH164_15815, EH164_19775.
  Glutathione <=> Cys-Gly. Glutathione + H2O <=> Cys-Gly + L-Glutamate (R00494, EC 3.4.19.13). Catalysed by gamma-glutamyltranspeptidase / glutathione hydrolase: EH164_01440, EH164_17745.
  Cys-Gly <=> Glycine + L-Cysteine. Cys-Gly + H2O <=> L-Cysteine + Glycine (R00899, EC 3.4.11.1, 3.4.11.2, 3.4.11.23, 3.4.13.-). Catalysed by leucyl aminopeptidase: EH164_19705; aminopeptidase N: EH164_14515; dipeptidase D: EH164_17700; PepB aminopeptidase: pepB (EH164_05735).
  Glutathione <=> (5-L-Glutamyl)-L-amino acid. Glutathione + L-Amino acid <=> Cys-Gly + (5-L-Glutamyl)-L-amino acid (R01262, EC 2.3.2.2). Catalysed by gamma-glutamyltranspeptidase / glutathione hydrolase: EH164_01440, EH164_17745.
  Glutathione <=> R-S-Glutathione. RX + Glutathione <=> Halide + R-S-Glutathione (R03522, EC 2.5.1.18). Catalysed by glutathione S-transferase: EH164_07075, gstA (EH164_12490), EH164_14960, EH164_20620.
  R-S-Glutathione <=> R-S-Cysteinylglycine. R-S-Glutathione + H2O <=> R-S-Cysteinylglycine + L-Glutamate (R03916, EC 2.3.2.2). Catalysed by gamma-glutamyltranspeptidase / glutathione hydrolase: EH164_01440, EH164_17745.
  R-S-Cysteinylglycine <=> S-Substituted L-cysteine. R-S-Cysteinylglycine + H2O <=> S-Substituted L-cysteine + Glycine (R04951, EC 3.4.11.1, 3.4.11.2, 3.4.11.23, 3.4.13.-). Catalysed by leucyl aminopeptidase: EH164_19705; aminopeptidase N: EH164_14515; dipeptidase D: EH164_17700; PepB aminopeptidase: pepB.
  Glutathione disulfide <=> Glutathione. 2 Glutathione + NADP+ <=> Glutathione disulfide + NADPH + H+ (R00115, EC 1.8.1.7). Catalysed by glutathione reductase (NADPH): EH164_01105.
  Glutathione <=> 5-Oxoproline + Cys-Gly. Glutathione <=> Cys-Gly + 5-Oxoproline (R11861, EC 4.3.2.7). Catalysed by glutathione-specific gamma-glutamylcyclotransferase: EH164_10495.
  Glutathione disulfide <=> Glutathione. Hydrogen peroxide + 2 Glutathione <=> Glutathione disulfide + 2 H2O (R00274, EC 1.11.1.9). Catalysed by glutathione peroxidase: EH164_12785, EH164_13315.
  4-Hydroxy-2-oxoglutarate <=> Glyoxylate. 4-Hydroxy-2-oxoglutarate <=> Pyruvate + Glyoxylate (R00470, EC 4.1.3.42). Catalysed by 2-dehydro-3-deoxyphosphogluconate aldolase / (4S)-4-hydroxy-2-oxoglutarate aldolase: EH164_09470.
  L-Asparagine <=> L-Aspartate. ATP + L-Aspartate + Ammonia <=> AMP + Diphosphate + L-Asparagine (R00483, EC 6.3.1.1). Catalysed by aspartate--ammonia ligase: EH164_22235.
  L-Asparagine <=> L-Aspartate. L-Asparagine + H2O <=> L-Aspartate + Ammonia (R00485, EC 3.5.1.1). Catalysed by L-asparaginase: EH164_13060.
  L-Asparagine <=> L-Aspartate. ATP + L-Aspartate + L-Glutamine + H2O <=> AMP + Diphosphate + L-Asparagine + L-Glutamate (R00578, EC 6.3.5.4). Catalysed by asparagine synthase (glutamine-hydrolysing): EH164_15860.
  ITP <=> IDP. ITP + H2O <=> IDP + Orthophosphate (R00719, EC 3.6.1.73). Catalysed by inosine/xanthosine triphosphatase: EH164_18965.
  ITP <=> IMP. ITP + H2O <=> IMP + Diphosphate (R00720, EC 3.6.1.66). Catalysed by XTP/dITP diphosphohydrolase: EH164_03450; nucleoside triphosphate diphosphatase: EH164_17865.
  ITP <=> IDP. ATP + IDP <=> ADP + ITP (R00722, EC 2.7.4.6). Catalysed by nucleoside-diphosphate kinase: EH164_05780.
  Ethanol <=> Acetaldehyde. Ethanol + NADP+ <=> Acetaldehyde + NADPH + H+ (R00746, EC 1.1.1.2). Catalysed by alcohol/geraniol dehydrogenase (NADP+): EH164_19675; alcohol dehydrogenase (NADP+): EH164_14995.
  Ethanol <=> Acetaldehyde. Ethanol + NAD+ <=> Acetaldehyde + NADH + H+ (R00754, EC 1.1.1.1). Catalysed by S-(hydroxymethyl)glutathione dehydrogenase / alcohol dehydrogenase: EH164_11250; acetaldehyde dehydrogenase / alcohol dehydrogenase: EH164_10610; alcohol dehydrogenase, propanol-preferring: adhP; alcohol dehydrogenase: fucO.
  Maltose 6'-phosphate <=> D-Glucose 6-phosphate. H2O + Maltose 6'-phosphate <=> D-Glucose + D-Glucose 6-phosphate (R00838, EC 3.2.1.122). Catalysed by maltose-6'-phosphate glucosidase: EH164_05760.
  D-Ribose <=> D-Ribose 5-phosphate. ATP + D-Ribose <=> ADP + D-Ribose 5-phosphate (R01051, EC 2.7.1.15). Catalysed by ribokinase: EH164_22195.
  ADP-ribose <=> D-Ribose 5-phosphate. ADP-ribose + H2O <=> AMP + D-Ribose 5-phosphate (R01054, EC 3.6.1.13, 3.6.1.-). Catalysed by ADP-ribose diphosphatase: EH164_03015; ADP compounds hydrolase: nudE (EH164_01595).
  Butanal <=> Butanoyl-CoA. Butanal + CoA + NAD+ <=> Butanoyl-CoA + NADH + H+ (R01172, EC 1.2.1.10). Catalysed by acetaldehyde dehydrogenase / alcohol dehydrogenase: EH164_10610.
  2-Oxosuccinamate <=> Oxaloacetate. 2-Oxosuccinamate + H2O <=> Oxaloacetate + Ammonia (R00348, EC 3.5.1.3). Catalysed by omega-amidase: EH164_17740.
  Acyl-[acyl-carrier protein] <=> trans-2,3-Dehydroacyl-[acyl-carrier protein]. Acyl-[acyl-carrier protein] + NADP+ <=> trans-2,3-Dehydroacyl-[acyl-carrier protein] + NADPH + H+ (R01404, EC 1.3.1.10). Catalysed by enoyl-[acyl-carrier protein] reductase I: fabI.
  5-Methylcytosine <=> Thymine. 5-Methylcytosine + H2O <=> Thymine + Ammonia (R01411, EC 3.5.4.1). Catalysed by cytosine/creatinine deaminase: EH164_01685.
  2-Dehydro-3-deoxy-D-xylonate <=> Pyruvate. 2-Dehydro-3-deoxy-D-xylonate <=> Pyruvate + Glycolaldehyde (R01782, EC 4.1.2.28). Catalysed by 2-dehydro-3-deoxy-D-pentonate aldolase: EH164_21940.
  D-Xylose <=> D-Xylulose (R01432, EC 5.3.1.5). Catalysed by xylose isomerase: xylA.
  Cob(I)alamin <=> Cobamide coenzyme. ATP + Cob(I)alamin <=> Triphosphate + Cobamide coenzyme (R01492, EC 2.5.1.17). Catalysed by cob(I)alamin adenosyltransferase: cobO.
  Deoxycytidine <=> dCMP. dCMP + H2O <=> Deoxycytidine + Orthophosphate (R01664, EC 3.1.3.5, 3.1.3.89, 3.1.3.-). Catalysed by 5'-nucleotidase: EH164_15855; 5'/3'-nucleotidase: surE, EH164_07625; 5'-deoxynucleotidase: EH164_07120; pyrimidine 5'-nucleotidase: EH164_19065; 5'-nucleotidase / UDP-sugar diphosphatase: EH164_16640, EH164_20475.

Name of this pathway: Metabolic pathways - Kosakonia sp. CCTCC M2018092
KEGG pathway kot01100
